Transport [erm, er] in Saccharomyces cerevisiae S288C
Subsystem of The Consensus Genome-Scale Metabolic Model of Yeast (hongzhonglu/digital_cell_course), a genome-scale metabolic model of Saccharomyces cerevisiae S288C. It holds 4 reactions.

1. lignoceric acid transport, ER membrane-ER (r_3937)
   lignoceric acid [endoplasmic reticulum membrane] <-> lignoceric acid [endoplasmic reticulum]
   MetaNetX MNXR128298

2. cerotic acid transport, ER membrane-ER (r_3938)
   cerotic acid [endoplasmic reticulum membrane] <-> cerotic acid [endoplasmic reticulum]
   MetaNetX MNXR136128

3. ergosterol transport, ER-ER membrane (r_3939)
   ergosterol [endoplasmic reticulum] <-> ergosterol [endoplasmic reticulum membrane]
   MetaNetX MNXR97950

4. phosphate transport, ER-ER membrane (r_3940)
   phosphate [endoplasmic reticulum] -> phosphate [endoplasmic reticulum membrane]
   MetaNetX MNXR102871